PWY-6163, ARO-PWY in an organism or community that the file does not name
Subsystem of Generated from BioCyc Pathway/Genome Database (SystemsBioinformatics/pub-data), a genome-scale metabolic model of an organism or community that the file does not name. It holds 6 reactions and 5 genes.
The model file names no subsystems; reactions are grouped by the subsystem or pathway that their identifiers have in BiGG, VMH, KEGG or MetaCyc, so a group may be only a fragment of its pathway.

1. 3-DEHYDROQUINATE-DEHYDRATASE-RXN (_3-DEHYDROQUINATE-DEHYDRATASE-RXN), EC 4.2.1.10
   3-dehydroquinate -> 3-dehydroshikimate + H2O  (CCO-CYTOSOL)
   Genes: BP2998
   Note: BIOCYC: 3-DEHYDROQUINATE-DEHYDRATASE-RXN

2. Shikimate:NADP+ 5-oxidoreductase (SHIKIMATE-5-DEHYDROGENASE-RXN), EC 1.1.1.25
   3-dehydroshikimate + NADPH + H+ -> NADP+ + shikimate  (CCO-CYTOSOL)
   Genes: BP3004
   Note: BIOCYC: SHIKIMATE-5-DEHYDROGENASE-RXN

3. ATP:shikimate 3-phosphotransferase (SHIKIMATE-KINASE-RXN), EC 2.7.1.71
   shikimate + ATP -> shikimate 3-phosphate + ADP + H+  (CCO-CYTOSOL)
   Genes: BP3656
   Note: BIOCYC: SHIKIMATE-KINASE-RXN

4. 2.5.1.19-RXN (_2.5.1.19-RXN)
   phosphoenolpyruvate + shikimate 3-phosphate -> 5-enolpyruvoyl-shikimate 3-phosphate + phosphate  (CCO-CYTOSOL)
   Genes: BP0948
   Note: BIOCYC: 2.5.1.19-RXN

5. 5-O-(1-Carboxyvinyl)-3-phosphoshikimate phosphate-lyase (CHORISMATE-SYNTHASE-RXN), EC 4.2.3.5
   5-enolpyruvoyl-shikimate 3-phosphate -> chorismate + phosphate  (CCO-CYTOSOL)
   Genes: BP1462
   Note: BIOCYC: CHORISMATE-SYNTHASE-RXN

6. RXN-7968-SHIKIMATE/NAD//3-DEHYDRO-SHIKIMATE/NADH/PROTON.47., EC 1.1.1.282
   shikimate + NAD+ -> 3-dehydroshikimate + NADH + H+  (CCO-CYTOSOL)
   Note: BIOCYC: RXN-7968